One subsystem of GCF_022132425.1 (pascalaldo/bigg_models_data), a genome-scale metabolic model of an organism or community that the file does not name: 10 reactions and 13 genes.
The model file names no subsystems; reactions are grouped by the subsystem or pathway that their identifiers have in BiGG, VMH, KEGG or MetaCyc, so a group may be only a fragment of its pathway.

1. Phosphoribosylpyrophosphate synthetase, EC 2.7.6.1
   ATP + Alpha-D-Ribose 5-phosphate <-> AMP + H+ + 5-Phospho-alpha-D-ribose 1-diphosphate  (cytosol)
   Genes: CLOINNGCF_022132425_02940
   MetaNetX MNXR103215

2. ATP phosphoribosyltransferase, EC 2.4.2.17
   ATP + 5-Phospho-alpha-D-ribose 1-diphosphate -> Diphosphate + 1-(5-Phosphoribosyl)-ATP  (cytosol)
   Genes: CLOINNGCF_022132425_14890
   Rhea 18473, 18474; KEGG R01071; MetaNetX MNXR96132

3. Phosphoribosyl-ATP pyrophosphatase, EC 3.6.1.31
   H2O + 1-(5-Phosphoribosyl)-ATP -> H+ + Diphosphate + 1-(5-Phosphoribosyl)-AMP  (cytosol)
   Genes: CLOINNGCF_022132425_14930
   Rhea 22828, 22829; KEGG R04035; MetaNetX MNXR103155

4. Phosphoribosyl-AMP cyclohydrolase, EC 3.5.4.19
   H2O + 1-(5-Phosphoribosyl)-AMP -> 1-(5-Phosphoribosyl)-5-[(5-phosphoribosylamino)methylideneamino]imidazole-4-carboxamide  (cytosol)
   Genes: CLOINNGCF_022132425_14925 or CLOINNGCF_022132425_14930
   Rhea 20049, 20050; KEGG R04037; MetaNetX MNXR103154

5. 1-(5-phosphoribosyl)-5-[(5-phosphoribosylamino)methylideneamino)imidazole-4-carboxamide isomerase, EC 5.3.1.16
   1-(5-Phosphoribosyl)-5-[(5-phosphoribosylamino)methylideneamino]imidazole-4-carboxamide <-> 5-[(5-phospho-1-deoxyribulos-1-ylamino)methylideneamino]-1-(5-phosphoribosyl)imidazole-4-carboxamide  (cytosol)
   Genes: CLOINNGCF_022132425_14915
   Rhea 15469, 15470; KEGG R04640; MetaNetX MNXR103169

6. Imidazole-glycerol-3-phosphate synthase, EC 2.4.2.-, 4.1.3.-
   L-Glutamine + 5-[(5-phospho-1-deoxyribulos-1-ylamino)methylideneamino]-1-(5-phosphoribosyl)imidazole-4-carboxamide -> 5-Amino-1-(5-Phospho-D-ribosyl)imidazole-4-carboxamide + D-erythro-1-(Imidazol-4-yl)glycerol 3-phosphate + L-Glutamate + H+  (cytosol)
   Genes: CLOINNGCF_022132425_14920 or (CLOINNGCF_022132425_14910 and CLOINNGCF_022132425_14920)
   Rhea 24793, 24794; KEGG R04558; MetaNetX MNXR100811

7. Imidazoleglycerol-phosphate dehydratase, EC 4.2.1.19
   D-erythro-1-(Imidazol-4-yl)glycerol 3-phosphate -> H2O + 3-(Imidazol-4-yl)-2-oxopropyl phosphate  (cytosol)
   Genes: CLOINNGCF_022132425_14905
   Rhea 11040, 11041; KEGG R03457; MetaNetX MNXR100813

8. Histidinol-phosphate transaminase, EC 2.6.1.9
   L-Glutamate + 3-(Imidazol-4-yl)-2-oxopropyl phosphate -> 2-Oxoglutarate + L-Histidinol phosphate  (cytosol)
   Genes: CLOINNGCF_022132425_14900
   Rhea 23744, 23745; KEGG R03243; MetaNetX MNXR95852

9. Histidinol-phosphatase, EC 3.1.3.15
   H2O + L-Histidinol phosphate -> L-Histidinol + Phosphate  (cytosol)
   Genes: CLOINNGCF_022132425_05625 or CLOINNGCF_022132425_09310 or CLOINNGCF_022132425_10835 or CLOINNGCF_022132425_14905
   Rhea 14465, 14466; KEGG R03013; MetaNetX MNXR100642

10. Histidinol dehydrogenase, EC 1.1.1.23
   H2O + L-Histidinol + 2 NAD+ -> 3 H+ + L-Histidine + 2 NADH  (cytosol)
   Genes: CLOINNGCF_022132425_14895
   Rhea 20641, 20642; KEGG R01158; MetaNetX MNXR100587

Genes: CLOINNGCF_022132425_14890, CLOINNGCF_022132425_14895, CLOINNGCF_022132425_05625, CLOINNGCF_022132425_09310, CLOINNGCF_022132425_10835, CLOINNGCF_022132425_14905, CLOINNGCF_022132425_14900, CLOINNGCF_022132425_14920, CLOINNGCF_022132425_14910, CLOINNGCF_022132425_14925, CLOINNGCF_022132425_14930, CLOINNGCF_022132425_14915, CLOINNGCF_022132425_02940

Subsystem: Histidine metabolism